AGORA2 Escherichia coli MP021017 12: Vitamin B2 metabolism
Organism: Escherichia coli MP021017 12
16 reactions and 20 genes.

- D-ribulose 5-phosphate(2-) => 3,4-dihydroxy-2-butanone 4-phosphate + Formate + H+ in the cytosol. 3,4-Dihydroxy-2-butanone-4-phosphate synthase (EC 4.1.99.12), encoded by 1116111.3.3083_6.peg.
- 4-(1-D-Ribitylamino)-5-aminouracil + 3,4-dihydroxy-2-butanone 4-phosphate => 6,7-Dimethyl-8-(1-D-ribityl)lumazine + 2 H2O + phosphate in the cytosol. riboflavin synthase (EC 2.5.1.9), encoded by 1116111.3.337_8.peg.
- 2 6,7-Dimethyl-8-(1-D-ribityl)lumazine => 4-(1-D-Ribitylamino)-5-aminouracil + Riboflavin in the cytosol. riboflavin synthase (EC 2.5.1.9), encoded by 1116111.3.1660_10.peg.
- CTP + Riboflavin <=> CDP + FMN + H+ in the cytosol. CTP:riboflavin 5-phosphotransferase, encoded by WP_001300387.1.
- FMN + H2O => phosphate + Riboflavin in the cytosol. Acid Phosphatase (FMN) (EC 3.1.3.2), encoded by WP_000985541.1.
- ATP + Riboflavin => ADP + FMN + H+ in the cytosol. Riboflavin Kinase (EC 2.7.1.26), encoded by 1116111.3.6_17_19.peg.
- ATP + FMN + H+ => FAD + Diphosphate in the cytosol. FMN Adenylyltransferase (EC 2.7.7.2), encoded by 1116111.3.6_17_19.peg.
- FMN + H+ + NADH => Reduced FMN + NAD+ in the cytosol. FMN reductase (EC 1.5.1.29), encoded by WP_001028095.1 or ECMP02101712_RS18635.
- 2,5-Diamino-6-(ribosylamino)-4-(3H)-pyrimidinone 5-phosphate + H2O + H+ => 5-Amino-6-(5-phosphoribosylamino)uracil + Ammonium in the cytosol. diaminohydroxyphosphoribosylaminopryrimidine deaminase (25drapp) (EC 3.5.4.26), encoded by 1116111.3.336_2_5.peg.
- 5-Amino-6-(5-phosphoribosylamino)uracil + H+ + NADPH => 5-Amino-6-(5-phosphoribitylamino)uracil + NADP+ in the cytosol. 5-amino-6-(5-phosphoribosylamino)uracil reductase (EC 1.1.1.193), encoded by 1116111.3.336_2_5.peg.
- 5-Amino-6-(5-phosphoribitylamino)uracil + H2O => 4-(1-D-Ribitylamino)-5-aminouracil + phosphate in the cytosol. pyrimidine phosphatase (EC 3.1.3.-), encoded by WP_001301338.1.
- 4 Fe2+ + 4 H+ + O2 => 4 Fe3+ + 2 H2O in the cytosol. Ferroxidase (EC 1.16.3.1), encoded by ECMP02101712_RS19275.
- GTP + 3 H2O => 2,5-Diamino-6-hydroxy-4-(5-phosphoribosylamino)-pyrimidine + Formate + 2 H+ + Diphosphate in the cytosol. GTP cyclohydrolase II (EC 3.5.4.25), encoded by 1116111.3.1251.peg.
- 2,5-Diamino-6-hydroxy-4-(5-phosphoribosylamino)-pyrimidine + H2O + H+ => 5-Amino-6-(5-phosphoribosylamino)uracil + Ammonium in the cytosol. diaminohydroxyphosphoribosylaminopyrimidine deaminase (EC 3.5.4.26), encoded by (ECMP02101712_RS21185 and ECMP02101712_RS21185) or (WP_001295158.1 or ECMP02101712_RS09320).
- ATP + GTP => AMP + Guanosine 3-diphosphate 5-triphosphate + H+ in the cytosol. GTP diphosphokinase (EC 2.7.6.5), encoded by ECMP02101712_RS09780 or ECMP02101712_RS05230 or WP_000226815.1.
- H2O + NMN => phosphate + N-Ribosylnicotinamide in the cytosol. 5-Nucleotidase (dTMP) (EC 3.1.3.35, 3.1.3.5, 3.1.3.89), encoded by ECMP02101712_RS20845 or ECMP02101712_RS03220.

Genes: WP_000985541.1, 1116111.3.336_2_5.peg, 1116111.3.3083_6.peg, ECMP02101712_RS21185, WP_001295158.1, ECMP02101712_RS09320, ECMP02101712_RS19275, 1116111.3.6_17_19.peg, WP_001028095.1, ECMP02101712_RS18635, 1116111.3.1251.peg, ECMP02101712_RS09780, ECMP02101712_RS05230, WP_000226815.1, ECMP02101712_RS20845, ECMP02101712_RS03220, WP_001301338.1, WP_001300387.1, 1116111.3.337_8.peg, 1116111.3.1660_10.peg